# De Novo Triacylglycerol Biosynthesis TG(a-21:0/16:0/17:0) (SMP0103142, PW104182)

Organism: Mus musculus
Category: Metabolic
Propagated by homology from PW038920

## Description
A triglyceride (TG, triacylglycerol, TAG, or triacylglyceride) is an ester derived from glycerol and three fatty acids. Triglycerides are the main constituents of body fat in humans and other animals, as well as vegetable fat. They are also present in the blood to enable the bidirectional transference of adipose fat and blood glucose from the liver, and are a major component of human skin oils (Wikipedia). De novo biosynthesis of triglycerides is also known as the phosphatidic acid pathway, and it is mainly associated with the liver and adipose tissue. All membrane-localized enzymes are coloured dark green in the image. First, dihydroxyacetone phosphate (or glycerone phosphate) from glycolysis is used by the cytosolic enzyme glycerol-3-phosphate dehydrogenase [NAD(+)] to synthesize sn-glycerol 3-phosphate. Second, the mitochondrial outer membrane enzyme glycerol-3-phosphate acyltransferase esterifies an acyl-group to the sn-1 position of sn-glycerol 3-phosphate to form 1-acyl-sn-glycerol 3-phosphate (lysophosphatidic acid or LPA). The next three steps are localized to the endoplasmic reticulum membrane. The enzyme 1-acyl-sn-glycerol-3-phosphate acyltransferase converts LPA into phosphatidic acid (1,2-diacyl-sn-glycerol 3-phosphate) by esterifying an acyl-group to the sn-2 position of the glycerol backbone. Next, magnesium-dependent phosphatidate phosphatase catalyzes the conversion of phosphatidic acid into diacylglycerol. Last, the enzyme diacylglycerol O-acyltransferase synthesizes triacylglycerol from diacylglycerol and a fatty acyl-CoA.

## Steps
1. NADH + Dihydroxyacetone phosphate + Hydrogen Ion => NAD + Glycerol 3-phosphate; catalysed by Glycerol-3-phosphate dehydrogenase [NAD(+)], cytoplasmic (Gpd1)
2. Anteisoheneicosanoyl-CoA + Glycerol 3-phosphate => Coenzyme A + LPA(a-21:0/0:0); catalysed by Glycerol-3-phosphate acyltransferase 1, mitochondrial (Gpam)
3. Transport: LPA(a-21:0/0:0) [Mitochondrial Outer Membrane] => LPA(a-21:0/0:0) [Endoplasmic Reticulum Membrane]
4. Palmityl-CoA + LPA(a-21:0/0:0) => Coenzyme A + PA(a-21:0/16:0); catalysed by 1-acyl-sn-glycerol-3-phosphate acyltransferase beta (Agpat2)
5. Water + PA(a-21:0/16:0) => DG(a-21:0/16:0/0:0) + Phosphate; catalysed by Phosphatidate phosphatase LPIN1 (Lpin1)
6. Heptadecanoyl-CoA + DG(a-21:0/16:0/0:0) => Coenzyme A + TG(a-21:0/16:0/17:0); catalysed by Diacylglycerol O-acyltransferase 1 (Dgat1)

## Linked pathways
Glycolysis via Dihydroxyacetone phosphate

## Proteins
Diacylglycerol O-acyltransferase 1 (Dgat1, Q9Z2A7); Glycerol-3-phosphate acyltransferase 1, mitochondrial (Gpam, Q61586); Phosphatidate phosphatase LPIN1 (Lpin1, Q91ZP3); 1-acyl-sn-glycerol-3-phosphate acyltransferase beta (Agpat2, Q8K3K7); Glycerol-3-phosphate dehydrogenase [NAD(+)], cytoplasmic (Gpd1, P13707)

## Metabolites
Anteisoheneicosanoyl-CoA; Coenzyme A; DG(a-21:0/16:0/0:0); Dihydroxyacetone phosphate; Glycerol 3-phosphate; Heptadecanoyl-CoA; Hydrogen Ion; LPA(a-21:0/0:0); NAD; NADH; PA(a-21:0/16:0); Palmityl-CoA; Phosphate; TG(a-21:0/16:0/17:0); Water

## References
PMID 8944226